SRR9222124.asm1 (Gibbons-Lab/2021_microbiome_course_data): Transport, ABC system
Organism: an organism or community that the file does not name
19 reactions and 10 genes.
The model file names no subsystems; reactions are grouped by the subsystem or pathway that their identifiers have in BiGG, VMH, KEGG or MetaCyc, so a group may be only a fragment of its pathway.

1. GABA transport via ABC system  periplasm
   4-Aminobutanoate [periplasm] + ATP [cytosol] + H2O [cytosol] -> 4-Aminobutanoate [cytosol] + ADP [cytosol] + H+ [cytosol] + Phosphate [cytosol]
   Genes: k79_121_23 and k79_124_30

2. L Alaninylglutamate  LalaLglu  transport via ABC system  periplasm
   L-alanine-L-glutamate [periplasm] + ATP [cytosol] + H2O [cytosol] -> L-alanine-L-glutamate [cytosol] + ADP [cytosol] + H+ [cytosol] + Phosphate [cytosol]
   Genes: (k79_25_18 and k79_25_19 and k79_25_20 and k79_25_21) or (k79_25_18 and k79_25_19 and k79_25_20 and k79_25_21 and k79_31_59) or (k79_25_18 and k79_25_19 and k79_25_20 and k79_25_21 and k79_33_21)

3. L Alaninylhistidine  Ala His  transport via ABC system  periplasm
   L alaninylhistidine [periplasm] + ATP [cytosol] + H2O [cytosol] -> ADP [cytosol] + L alaninylhistidine [cytosol] + H+ [cytosol] + Phosphate [cytosol]
   Genes: (k79_25_18 and k79_25_19 and k79_25_20 and k79_25_21) or (k79_25_18 and k79_25_19 and k79_25_20 and k79_25_21 and k79_31_59) or (k79_25_18 and k79_25_19 and k79_25_20 and k79_25_21 and k79_33_21)

4. L Alaninylleucine  Ala Leu  transport via ABC system  periplasm
   L alaninylleucine [periplasm] + ATP [cytosol] + H2O [cytosol] -> ADP [cytosol] + L alaninylleucine [cytosol] + H+ [cytosol] + Phosphate [cytosol]
   Genes: (k79_25_18 and k79_25_19 and k79_25_20 and k79_25_21) or (k79_25_18 and k79_25_19 and k79_25_20 and k79_25_21 and k79_31_59) or (k79_25_18 and k79_25_19 and k79_25_20 and k79_25_21 and k79_33_21)

5. L Alaninylthreonine  Ala thr  transport via ABC system  periplasm
   L alaninylthreonine [periplasm] + ATP [cytosol] + H2O [cytosol] -> ADP [cytosol] + L alaninylthreonine [cytosol] + H+ [cytosol] + Phosphate [cytosol]
   Genes: (k79_25_18 and k79_25_19 and k79_25_20 and k79_25_21) or (k79_25_18 and k79_25_19 and k79_25_20 and k79_25_21 and k79_31_59) or (k79_25_18 and k79_25_19 and k79_25_20 and k79_25_21 and k79_33_21)

6. L Alaninyltryptophan  Ala Trp  transport via ABC system  periplasm
   L alaninyltryptophan [periplasm] + ATP [cytosol] + H2O [cytosol] -> ADP [cytosol] + L alaninyltryptophan [cytosol] + H+ [cytosol] + Phosphate [cytosol]
   Genes: (k79_25_18 and k79_25_19 and k79_25_20 and k79_25_21) or (k79_25_18 and k79_25_19 and k79_25_20 and k79_25_21 and k79_31_59) or (k79_25_18 and k79_25_19 and k79_25_20 and k79_25_21 and k79_33_21)

7. Carnosine transport via ABC system  periplasm
   ATP [cytosol] + L-Carnosine [periplasm] + H2O [cytosol] -> ADP [cytosol] + L-Carnosine [cytosol] + H+ [cytosol] + Phosphate [cytosol]
   Genes: (k79_25_18 and k79_25_19 and k79_25_20 and k79_25_21) or (k79_25_18 and k79_25_19 and k79_25_20 and k79_25_21 and k79_31_59) or (k79_25_18 and k79_25_19 and k79_25_20 and k79_25_21 and k79_33_21)

8. L Glycinylglutamine  Gly Gln  transport via ABC system  periplasm
   ATP [cytosol] + L glycinylglutamine [periplasm] + H2O [cytosol] -> ADP [cytosol] + L glycinylglutamine [cytosol] + H+ [cytosol] + Phosphate [cytosol]
   Genes: (k79_25_18 and k79_25_19 and k79_25_20 and k79_25_21) or (k79_25_18 and k79_25_19 and k79_25_20 and k79_25_21 and k79_31_59) or (k79_25_18 and k79_25_19 and k79_25_20 and k79_25_21 and k79_33_21)

9. L Glycinylglutamate  Gly Glu  transport via ABC system  periplasm
   ATP [cytosol] + L glycinylglutamate [periplasm] + H2O [cytosol] -> ADP [cytosol] + L glycinylglutamate [cytosol] + H+ [cytosol] + Phosphate [cytosol]
   Genes: (k79_25_18 and k79_25_19 and k79_25_20 and k79_25_21) or (k79_25_18 and k79_25_19 and k79_25_20 and k79_25_21 and k79_31_59) or (k79_25_18 and k79_25_19 and k79_25_20 and k79_25_21 and k79_33_21)

10. L Glycinilglycine  Gly Gly  transport via ABC system  periplasm
   ATP [cytosol] + Glycylglycine [periplasm] + H2O [cytosol] -> ADP [cytosol] + Glycylglycine [cytosol] + H+ [cytosol] + Phosphate [cytosol]
   Genes: (k79_25_18 and k79_25_19 and k79_25_20 and k79_25_21) or (k79_25_18 and k79_25_19 and k79_25_20 and k79_25_21 and k79_31_59) or (k79_25_18 and k79_25_19 and k79_25_20 and k79_25_21 and k79_33_21)

11. L Glycinylmethionine  Gly Met  transport via ABC system  periplasm
   ATP [cytosol] + L Glycinylmethionine [periplasm] + H2O [cytosol] -> ADP [cytosol] + L Glycinylmethionine [cytosol] + H+ [cytosol] + Phosphate [cytosol]
   Genes: (k79_25_18 and k79_25_19 and k79_25_20 and k79_25_21) or (k79_25_18 and k79_25_19 and k79_25_20 and k79_25_21 and k79_31_59) or (k79_25_18 and k79_25_19 and k79_25_20 and k79_25_21 and k79_33_21)

12. L Glycinilphenylalanin  Gly Phe  transport via ABC system  periplasm
   ATP [cytosol] + Glycylphenylalanine [periplasm] + H2O [cytosol] -> ADP [cytosol] + Glycylphenylalanine [cytosol] + H+ [cytosol] + Phosphate [cytosol]
   Genes: (k79_25_18 and k79_25_19 and k79_25_20 and k79_25_21) or (k79_25_18 and k79_25_19 and k79_25_20 and k79_25_21 and k79_31_59) or (k79_25_18 and k79_25_19 and k79_25_20 and k79_25_21 and k79_33_21)

13. L Glycinylserine  Gly Ser  transport via ABC system  periplasm
   ATP [cytosol] + L glycinylserine [periplasm] + H2O [cytosol] -> ADP [cytosol] + L glycinylserine [cytosol] + H+ [cytosol] + Phosphate [cytosol]
   Genes: (k79_25_18 and k79_25_19 and k79_25_20 and k79_25_21) or (k79_25_18 and k79_25_19 and k79_25_20 and k79_25_21 and k79_31_59) or (k79_25_18 and k79_25_19 and k79_25_20 and k79_25_21 and k79_33_21)

14. L Histidinylglycine  His Gly  transport via ABC system  periplasm
   ATP [cytosol] + H2O [cytosol] + L histidinylglycine [periplasm] -> ADP [cytosol] + H+ [cytosol] + L histidinylglycine [cytosol] + Phosphate [cytosol]
   Genes: (k79_25_18 and k79_25_19 and k79_25_20 and k79_25_21) or (k79_25_18 and k79_25_19 and k79_25_20 and k79_25_21 and k79_31_59) or (k79_25_18 and k79_25_19 and k79_25_20 and k79_25_21 and k79_33_21)

15. L Histidinylhistidine  His His  transport via ABC system  periplasm
   ATP [cytosol] + H2O [cytosol] + L histidinylhistidine [periplasm] -> ADP [cytosol] + H+ [cytosol] + L histidinylhistidine [cytosol] + Phosphate [cytosol]
   Genes: (k79_25_18 and k79_25_19 and k79_25_20 and k79_25_21) or (k79_25_18 and k79_25_19 and k79_25_20 and k79_25_21 and k79_31_59) or (k79_25_18 and k79_25_19 and k79_25_20 and k79_25_21 and k79_33_21)

16. L leucylleucine  leuleu  transport via ABC system  periplasm
   ATP [cytosol] + H2O [cytosol] + Leucylleucine [periplasm] -> ADP [cytosol] + H+ [cytosol] + Leucylleucine [cytosol] + Phosphate [cytosol]
   Genes: (k79_25_18 and k79_25_19 and k79_25_20 and k79_25_21) or (k79_25_18 and k79_25_19 and k79_25_20 and k79_25_21 and k79_31_59) or (k79_25_18 and k79_25_19 and k79_25_20 and k79_25_21 and k79_33_21)

17. Phenylacetaldehyde transport via ABC system  periplasm
   ATP [cytosol] + H2O [cytosol] + Phenylacetaldehyde [periplasm] -> ADP [cytosol] + H+ [cytosol] + Phenylacetaldehyde [cytosol] + Phosphate [cytosol]
   Genes: k79_33_2

18. Phenyl ethylamine transport via ABC system  periplasm
   ATP [cytosol] + H2O [cytosol] + Phenethylamine [periplasm] -> ADP [cytosol] + H+ [cytosol] + Phenethylamine [cytosol] + Phosphate [cytosol]
   Genes: k79_33_2

19. Urea transport via ABC system (periplasm)
   ATP [cytosol] + H2O [cytosol] + Urea [periplasm] -> ADP [cytosol] + H+ [cytosol] + Phosphate [cytosol] + Urea [cytosol]
   Genes: k79_89_157
   Rhea 32803, 32804; MetaNetX MNXR105155

Genes: k79_121_23, k79_124_30, k79_25_18, k79_25_19, k79_25_20, k79_25_21, k79_31_59, k79_33_21, k79_33_2, k79_89_157